Pathway: Pertussis - Burkholderia sp. KJ006
KEGG pathway buk05133
Organism: Burkholderia sp. KJ006 (Prokaryotes > Bacteria > Betaproteobacteria > Burkholderia)
Genes are placed on KEGG's reference pathway by orthology. The organism may not use every step.
Class: Human Diseases > Infectious disease: bacterial

## Interactions and regulation (reference wiring, genes placed by orthology)
  Key: -> activation, -| inhibition, => induced expression, =| repressed expression, --- binding, -+- dissociation, ..> indirect effect, -/- lost interaction, ... state change.
  MYA_3425 [fimA] group (MYA_3425 [fimA], MYA_3428 [fimA], MYA_5174 [fimA], MYA_5175 [fimA], MYA_5179 [fimA]) is linked to Heparin (relation type not given)
  MYA_3663 [fhaC] -> MYA_3661 [fhaB]
  MYA_3661 [fhaB] is linked to Glycolipid (relation type not given)

## Genes
  MYA_3663: hemolysin activation/secretion protein [K07326]
  MYA_3425: hypothetical protein [K07345]
  MYA_3428: type 1 fimbriae major subunit FimA [K07345]
  MYA_5174: Fimbrial protein [K07345]
  MYA_5175: Putative fimbrial protein [K07345]
  MYA_5179: Fimbrial protein [K07345]
  MYA_5177: Outer membrane usher protein [K07347]
  MYA_3661: Large exoprotein involved in heme utilization or adhesion [K15125]
